# De Novo Triacylglycerol Biosynthesis TG(24:0/22:5(4Z,7Z,10Z,13Z,16Z)/22:6(4Z,7Z,10Z,13Z,16Z,19Z)) (SMP0134867)

Organism: Mus musculus
Category: Metabolite Pathway / Metabolic

## Reactions among these elements
1. Dihydroxyacetone phosphate + NADH => Glycerol 3-phosphate + NAD; catalysed by Glycerol-3-phosphate dehydrogenase [NAD(+)], cytoplasmic (Gpd1)
2. Tetracosanoyl-CoA   + Glycerol 3-phosphate => Coenzyme A + LysoPA(24:0/0:0); catalysed by Glycerol-3-phosphate acyltransferase (Gpam)
3. LysoPA(24:0/0:0) + Osbondoyl-CoA => Coenzyme A + PA(24:0/22:5(4Z,7Z,10Z,13Z,16Z)); catalysed by 1-Acyl-sn-glycerol-3-phosphate acyltransferase
4. PA(24:0/22:5(4Z,7Z,10Z,13Z,16Z)) + Water => DG(24:0/22:5(4Z,7Z,10Z,13Z,16Z)/0:0) + Phosphate; catalysed by Phosphatidate phosphatase
5. DG(24:0/22:5(4Z,7Z,10Z,13Z,16Z)/0:0) + Docosahexaenoyl-CoA => TG(24:0/22:5(4Z,7Z,10Z,13Z,16Z)/22:6(4Z,7Z,10Z,13Z,16Z,19Z)) + Coenzyme A; catalysed by Diacylglycerol O-acyltransferase

## Proteins
Glycerol-3-phosphate dehydrogenase [NAD(+)], cytoplasmic (Gpd1, P13707); Glycerol-3-phosphate dehydrogenase [NAD(+)], cytoplasmic (Gpd1, Q5DTS5); Glycerol-3-phosphate acyltransferase; 1-acyl-sn-glycerol-3-phosphate acyltransferase

## Genes in the diagram
Gpam, Agpat1, Lpin1, Dgat1

## Metabolites
Coenzyme A; DG(24:0/22:5(4Z,7Z,10Z,13Z,16Z)/0:0); Dihydroxyacetone phosphate; Docosahexaenoyl-CoA; Glycerol 3-phosphate; Hydrogen Ion; LysoPA(24:0/0:0); NAD; NADH; Osbondoyl-CoA; PA(24:0/22:5(4Z,7Z,10Z,13Z,16Z)); Phosphate; Tetracosanoyl-CoA  ; TG(24:0/22:5(4Z,7Z,10Z,13Z,16Z)/22:6(4Z,7Z,10Z,13Z,16Z,19Z)); Water

## Description
A triglyceride (TG, triacylglycerol, TAG, or triacylglyceride) is an ester derived from glycerol and three fatty acids. Triglycerides are the main constituents of body fat in humans and other animals, as well as vegetable fat. They are also present in the blood to enable the bidirectional transference of adipose fat and blood glucose from the liver, and are a major component of human skin oils. (Wikipedia) De novo biosynthesis of triglycerides is also known as the phosphatidic acid pathway, and it is mainly associated with the liver and adipose tissue. All membrane-localized enzymes are coloured dark green in the image. First, dihydroxyacetone phosphate (or glycerone phosphate) from glycolysis is used by the cytosolic enzyme glycerol-3-phosphate dehydrogenase [NAD(+)] to synthesize sn-glycerol 3-phosphate. Second, the mitochondrial outer membrane enzyme glycerol-3-phosphate acyltransferase esterifies an acyl-group to the sn-1 position of sn-glycerol 3-phosphate to form 1-acyl-sn-glycerol 3-phosphate (lysophosphatidic acid or LPA). The next three steps are localized to the endoplasmic reticulum membrane. The enzyme 1-acyl-sn-glycerol-3-phosphate acyltransferase converts LPA into phosphatidic acid (1,2-diacyl-sn-glycerol 3-phosphate) by esterifying an acyl-group to the sn-2 position of the glycerol backbone. Next, magnesium-dependent phosphatidate phosphatase catalyzes the conversion of phosphatidic acid into diacylglycerol. Last, the enzyme diacylglycerol O-acyltransferase synthesizes triacylglycerol from diacylglycerol and a fatty acyl-CoA.

## References
PMID 3027100, PMID 3755721, PMID 3015943, PMID 1721057, PMID 16682971, PMID 16141072, PMID 9299423, PMID 14656967, PMID 15367102, PMID 11792863, PMID 11138012, PMID 9789033